A KEGG organism pathway
Organism: Serratia sp. FGI94 (Prokaryotes > Bacteria > Enterobacteria > Serratia)
The steps and any description are KEGG's general ones. This genome's genes are matched to them by orthology.

Reactions:
* L-Selenocysteine => L-Alanine + Hydrogen selenide. L-Selenocysteine + Reduced acceptor <=> Hydrogen selenide + L-Alanine + Acceptor (R03599, EC 4.4.1.16). Catalysed by cysteine desulfurase / selenocysteine lyase: D781_2033.
* Hydrogen selenide => Selenophosphoric acid. ATP + Hydrogen selenide + H2O <=> AMP + Selenophosphoric acid + Orthophosphate (R03595, EC 2.7.9.3). Catalysed by selenide, water dikinase: D781_2468.
* L-Seryl-tRNA(Sec) + Selenophosphoric acid => L-Selenocysteinyl-tRNA(Sec). L-Seryl-tRNA(Sec) + Selenophosphoric acid <=> L-Selenocysteinyl-tRNA(Sec) + Orthophosphate (R08219, EC 2.9.1.1). Catalysed by L-seryl-tRNA(Ser) seleniumtransferase: D781_0042, D781_4117.
* Selenate => Adenylyl selenate. ATP + Selenate <=> Diphosphate + Adenylyl selenate (R04929, EC 2.7.7.4). Catalysed by sulfate adenylyltransferase subunit 1: D781_0773; sulfate adenylyltransferase subunit 2: D781_0772.
* Se-Methyl-L-selenocysteine => Methaneselenol. Se-Methyl-L-selenocysteine + H2O <=> Pyruvate + Ammonia + Methaneselenol (R09366, EC 4.4.1.1). Catalysed by cystathionine gamma-lyase: D781_1540.
* L-Selenocystathionine => Selenohomocysteine. L-Selenocystathionine + H2O <=> Selenohomocysteine + Ammonia + Pyruvate (R04941, EC 4.4.1.13). Catalysed by cysteine-S-conjugate beta-lyase: D781_3975; cysteine-S-conjugate beta-lyase: D781_0060, D781_2376, D781_2534.
* Selenohomocysteine => L-Selenomethionine. Selenohomocysteine + 5-Methyltetrahydropteroyltri-L-glutamate <=> L-Selenomethionine + Tetrahydropteroyltri-L-glutamate (R09365, EC 2.1.1.13, 2.1.1.14). Catalysed by 5-methyltetrahydrofolate--homocysteine methyltransferase: D781_4212; 5-methyltetrahydropteroyltriglutamate--homocysteine methyltransferase: D781_0208, D781_1398.
* L-Selenomethionine => Methaneselenol. L-Selenomethionine + H2O <=> Methaneselenol + Ammonia + 2-Oxobutanoate (R04770, EC 4.4.1.1, 4.4.1.11). Catalysed by cystathionine gamma-lyase: D781_1540; methionine-gamma-lyase: D781_0759.
* L-Selenomethionine => Selenomethionyl-tRNA(Met). ATP + L-Selenomethionine + tRNA(Met) <=> AMP + Diphosphate + Selenomethionyl-tRNA(Met) (R04773, EC 6.1.1.10). Catalysed by methionyl-tRNA synthetase: D781_1480.
* Selenite => Hydrogen selenide. Hydrogen selenide + 3 NADP+ + 3 H2O <=> Selenite + 3 NADPH + 5 H+ (R03596, EC 1.8.1.9). Catalysed by thioredoxin reductase (NADPH): D781_1597.
* Methylselenic acid => Methaneselenol. 2 NADPH + 2 H+ + Methylselenic acid <=> 2 NADP+ + 2 H2O + Methaneselenol (R09372, EC 1.8.1.9). Catalysed by thioredoxin reductase (NADPH): D781_1597.

This pathway is Selenocompound metabolism - Serratia sp. FGI94.
KEGG pathway smaf00450
Class: Metabolism > Metabolism of other amino acids
